Cardiolipin Biosynthesis CL(8:0/a-17:0/18:2(9Z,11Z)/i-20:0) (SMP0593881)

Organism: Rattus norvegicus
Category: Metabolite Pathway / Metabolic
Propagated by homology from SMP0365703

Description:
Cardiolipin (CL) is an important component of the inner mitochondrial membrane where it constitutes about 20% of the total lipid composition. It is essential for the optimal function of numerous enzymes that are involved in mitochondrial energy metabolism (Wikipedia). Cardiolipin biosynthesis occurs mainly in the mitochondria, but there also exists an alternative synthesis route for CDP-diacylglycerol that takes place in the endoplasmic reticulum. This second route may supplement this pathway. All membrane-localized enzymes are coloured dark green in the image. First, dihydroxyacetone phosphate (or glycerone phosphate) from glycolysis is used by the cytosolic enzyme glycerol-3-phosphate dehydrogenase [NAD(+)] to synthesize sn-glycerol 3-phosphate. Second, the mitochondrial outer membrane enzyme glycerol-3-phosphate acyltransferase esterifies an acyl-group to the sn-1 position of sn-glycerol 3-phosphate to form 1-acyl-sn-glycerol 3-phosphate (lysophosphatidic acid or LPA). Third, the enzyme 1-acyl-sn-glycerol-3-phosphate acyltransferase converts LPA into phosphatidic acid (PA or 1,2-diacyl-sn-glycerol 3-phosphate) by esterifying an acyl-group to the sn-2 position of the glycerol backbone. PA is then transferred to the inner mitochondrial membrane to continue cardiolipin synthesis. Fourth, magnesium-dependent phosphatidate cytidylyltransferase catalyzes the conversion of PA into CDP-diacylglycerol. Fifth, CDP-diacylglycerol--glycerol-3-phosphate 3-phosphatidyltransferase synthesizes phosphatidylglycerophosphate (PGP). Sixth, phosphatidylglycerophosphatase and protein-tyrosine phosphatase dephosphorylates PGP to form phosphatidylglycerol (PG). Last, cardiolipin synthase catalyzes the synthesis of cardiolipin by transferring a phosphatidyl group from a second CDP-diacylglycerol to PG. It requires a divalent metal cation cofactor.

References:
PMID 15057822, PMID 22673903, PMID 15489334, PMID 15632090